SRR22360816_bin.25 (ParkinsonLab/Chicken_microbiome): pentachlorophenol degradation
Organism: an organism or community that the file does not name
3 reactions and 1 gene.

reaction | equation | compartment | EC | gene rule | PMID
rxn02141_c0: 3-oxoadipate:NAD+ oxidoreductase | H+ + NADH + Maleylacetate → NAD + 3-Oxoadipate | cytosol | 1.3.1.32 | k141_96311_4138_2714 | -
rxn02142_c0: 3-oxoadipate:NADP+ oxidoreductase | H+ + NADPH + Maleylacetate → NADP + 3-Oxoadipate | cytosol | 1.3.1.32 | k141_96311_4138_2714 | -
rxn16086_c0: maleylacetate reductase | H+ + NADH + 5-Methylmaleylacetate → NAD + 2-Methyl-3-oxoadipate | cytosol | 1.3.1.32 | k141_96311_4138_2714 | -